One subsystem of Lactobacillus fermentum strain 311 (Tjmoutinho/Lactobacillus), a genome-scale metabolic model of Limosilactobacillus fermentum: 3 reactions and 3 genes.
The model file names no subsystems; reactions are grouped by the subsystem or pathway that their identifiers have in BiGG, VMH, KEGG or MetaCyc, so a group may be only a fragment of its pathway.

1. glutamate racemase, EC 5.1.1.3
   L-Glutamate <-> D-Glutamate  (cytosol)
   Genes: 1613_._166_._peg_._1053 or 1613_._166_._peg_._150

2. UDP-N-acetylmuramoyl-L-alanine:D-glutamate ligase(ADP-forming), EC 6.3.2.9
   ATP + D-Glutamate + UDP-N-acetylmuramoyl-L-alanine -> ADP + Phosphate + H+ + UDP-N-acetylmuramoyl-L-alanyl-D-glutamate  (cytosol)
   Genes: 1613_._166_._peg_._1765

3. UDP-N-acetylmuramate:L-alanine ligase (ADP-forming), EC 6.3.2.8
   ATP + L-Alanine + UDP-MurNAc -> ADP + Phosphate + H+ + UDP-N-acetylmuramoyl-L-alanine  (cytosol)

Genes: 1613_._166_._peg_._1765, 1613_._166_._peg_._1053, 1613_._166_._peg_._150

Subsystem: D-Glutamine and D-glutamate metabolism